ATP-driven transport in an organism or community that the file does not name
Subsystem of GCF_964239495.1 (pascalaldo/bigg_models_data), a genome-scale metabolic model of an organism or community that the file does not name. It holds 13 reactions and 20 genes.
The model file names no subsystems; reactions are grouped by the subsystem or pathway that their identifiers have in BiGG, VMH, KEGG or MetaCyc, so a group may be only a fragment of its pathway.

- L-Arginine [extracellular space] + ATP [cytosol] + H2O [cytosol] → ADP [cytosol] + L-Arginine [cytosol] + H+ [cytosol] + Phosphate [cytosol]. L-arginine transport via ABC system (EC 3.6.3.21), encoded by CLOINNGCF_964239495_06565 or CLOINNGCF_964239495_06570 or CLOINNGCF_964239495_14870 or (CLOINNGCF_964239495_11435 and CLOINNGCF_964239495_11440 and CLOINNGCF_964239495_11445).
- L-Asparagine [extracellular space] + ATP [cytosol] + H2O [cytosol] → ADP [cytosol] + L-Asparagine [cytosol] + H+ [cytosol] + Phosphate [cytosol]. L-asparagine transport via ABC system, encoded by CLOINNGCF_964239495_06565 or CLOINNGCF_964239495_06570 or CLOINNGCF_964239495_14870.
- ATP [cytosol] + Glycine [extracellular space] + H2O [cytosol] → ADP [cytosol] + Glycine [cytosol] + H+ [cytosol] + Phosphate [cytosol]. Glycine transport via ABC system, encoded by CLOINNGCF_964239495_06565 or CLOINNGCF_964239495_06570 or CLOINNGCF_964239495_14870.
- ATP [cytosol] + H2O [cytosol] + L-Lysine [extracellular space] → ADP [cytosol] + H+ [cytosol] + L-Lysine [cytosol] + Phosphate [cytosol]. L-lysine transport via ABC system (EC 3.6.3.21), encoded by CLOINNGCF_964239495_06565 or CLOINNGCF_964239495_06570 or CLOINNGCF_964239495_14870.
- ATP [cytosol] + H2O [cytosol] + Sodium [extracellular space] → ADP [cytosol] + H+ [cytosol] + Sodium [cytosol] + Phosphate [cytosol]. NAabc, encoded by CLOINNGCF_964239495_02080 or CLOINNGCF_964239495_11220.
- ATP [cytosol] + H2O [cytosol] + Nitrate [extracellular space] → ADP [cytosol] + H+ [cytosol] + Nitrate [cytosol] + Phosphate [cytosol]. NO3abc, encoded by CLOINNGCF_964239495_13375 or CLOINNGCF_964239495_15050 or (CLOINNGCF_964239495_12095 and CLOINNGCF_964239495_12100 and CLOINNGCF_964239495_12105).
- ATP [cytosol] + H2O [cytosol] + L-Phenylalanine [extracellular space] → ADP [cytosol] + H+ [cytosol] + L-Phenylalanine [cytosol] + Phosphate [cytosol]. PHEabc, encoded by CLOINNGCF_964239495_06565 or CLOINNGCF_964239495_06570 or CLOINNGCF_964239495_14870.
- ATP [cytosol] + H2O [cytosol] + Phosphonate [extracellular space] → ADP [cytosol] + H+ [cytosol] + Phosphate [cytosol] + Phosphonate [cytosol]. PPATabc, encoded by CLOINNGCF_964239495_07675 or CLOINNGCF_964239495_07690.
- ATP [cytosol] + H2O [cytosol] + Raffinose [extracellular space] → ADP [cytosol] + H+ [cytosol] + Phosphate [cytosol] + Raffinose [cytosol]. Raffinose transport via ABC system (import), no gene assigned.
- ATP [cytosol] + H2O [cytosol] + L-Serine [extracellular space] → ADP [cytosol] + H+ [cytosol] + Phosphate [cytosol] + L-Serine [cytosol]. L-serine transport via ABC system, encoded by CLOINNGCF_964239495_06565 or CLOINNGCF_964239495_06570 or CLOINNGCF_964239495_14870.
- ATP [cytosol] + H2O [cytosol] + L-Threonine [extracellular space] → ADP [cytosol] + H+ [cytosol] + Phosphate [cytosol] + L-Threonine [cytosol]. L-threonine transport via ABC system, encoded by CLOINNGCF_964239495_06565 or CLOINNGCF_964239495_06570 or CLOINNGCF_964239495_14870 or (CLOINNGCF_964239495_14500 and CLOINNGCF_964239495_14505 and CLOINNGCF_964239495_14510 and CLOINNGCF_964239495_14515 and CLOINNGCF_964239495_14520).
- ATP [cytosol] + H2O [cytosol] + L-Tryptophan [extracellular space] → ADP [cytosol] + H+ [cytosol] + Phosphate [cytosol] + L-Tryptophan [cytosol]. TRPabc, encoded by CLOINNGCF_964239495_06565 or CLOINNGCF_964239495_06570 or CLOINNGCF_964239495_14870.
- ATP [cytosol] + H2O [cytosol] + L-Tyrosine [extracellular space] → ADP [cytosol] + H+ [cytosol] + Phosphate [cytosol] + L-Tyrosine [cytosol]. TYRabc, encoded by CLOINNGCF_964239495_06565 or CLOINNGCF_964239495_06570 or CLOINNGCF_964239495_14870.